# Biosynthesis of amino acids - Aminirod propionatiphilus
KEGG pathway aprp01230
Organism: Aminirod propionatiphilus (Prokaryotes > Bacteria > Synergistota > Aminirod)
Derived from the reference map by orthology, which does not show that the pathway is active here.
Class: Pathway map

This map presents a modular architecture of the biosynthesis pathways of twenty amino acids, which may be viewed as consisting of the core part and its extensions. The core part is the KEGG module for conversion of three-carbon compounds from glyceraldehyde-3P to pyruvate, together with the pathways around serine and glycine. This KEGG module is the most conserved one in the KEGG MODULE database and is found in almost all the completely sequenced genomes. The extensions are the pathways containing the reaction modules RM001, RM033, RM032, and RM002 for biosynthesis of branched-chain amino acids (left) and basic amino acids (bottom), and the pathways for biosynthesis of histidine and aromatic amino acids (top right). It is interesting to note that the so-called essential amino acids that cannot be synthesized in human and other organisms generally appear in these extensions. Furthermore, the bottom extension of basic amino acids appears to be most divergent containing multiple pathways for lysine biosynthesis and multiple gene sets for arginine biosynthesis.

Valine/isoleucine biosynthesis, pyruvate => valine / 2-oxobutanoate => isoleucine (module M00019, complete in this genome)
1. Pyruvate => (S)-2-Acetolactate. (S)-2-Acetolactate + CO2 <=> 2 Pyruvate (R00226, EC 2.2.1.6). Catalysed by acetolactate synthase I/II/III large subunit: ilvB (KIH16_00110), KIH16_03285, KIH16_12635, KIH16_14010; acetolactate synthase I/III small subunit: ilvN (KIH16_00095).
2. (S)-2-Acetolactate <=> 3-Hydroxy-3-methyl-2-oxobutanoic acid (R05071, EC 1.1.1.86). Catalysed by ketol-acid reductoisomerase: ilvC (KIH16_00100).
3. 3-Hydroxy-3-methyl-2-oxobutanoic acid => (R)-2,3-Dihydroxy-3-methylbutanoate. (R)-2,3-Dihydroxy-3-methylbutanoate + NADP+ <=> 3-Hydroxy-3-methyl-2-oxobutanoic acid + NADPH + H+ (R04440, EC 1.1.1.86). Catalysed by ketol-acid reductoisomerase: ilvC.
* Alternative to steps 2-3: (S)-2-Acetolactate => (R)-2,3-Dihydroxy-3-methylbutanoate. (R)-2,3-Dihydroxy-3-methylbutanoate + NADP+ <=> (S)-2-Acetolactate + NADPH + H+ (R04439, EC 1.1.1.86). Catalysed by ketol-acid reductoisomerase: ilvC.
4. (R)-2,3-Dihydroxy-3-methylbutanoate => 3-Methyl-2-oxobutanoic acid. (R)-2,3-Dihydroxy-3-methylbutanoate <=> 3-Methyl-2-oxobutanoic acid + H2O (R04441, EC 4.2.1.9). Catalysed by dihydroxy-acid dehydratase: ilvD (KIH16_13030).
5. 3-Methyl-2-oxobutanoic acid <=> L-Valine. L-Valine + 2-Oxoglutarate <=> 3-Methyl-2-oxobutanoic acid + L-Glutamate (R01214, EC 2.6.1.42). Catalysed by branched-chain amino acid aminotransferase: KIH16_01835, KIH16_05390.
6. New starting compound: 2-Oxobutanoate => (S)-2-Aceto-2-hydroxybutanoate. Pyruvate + 2-Oxobutanoate <=> (S)-2-Aceto-2-hydroxybutanoate + CO2 (R08648, EC 2.2.1.6). Catalysed by acetolactate synthase I/II/III large subunit: ilvB, KIH16_03285, KIH16_12635, KIH16_14010; acetolactate synthase I/III small subunit: ilvN.
7. (S)-2-Aceto-2-hydroxybutanoate <=> (R)-3-Hydroxy-3-methyl-2-oxopentanoate (R05069, EC 1.1.1.86). Catalysed by ketol-acid reductoisomerase: ilvC.
8. (R)-3-Hydroxy-3-methyl-2-oxopentanoate => (R)-2,3-Dihydroxy-3-methylpentanoate. (R)-2,3-Dihydroxy-3-methylpentanoate + NADP+ <=> (R)-3-Hydroxy-3-methyl-2-oxopentanoate + NADPH + H+ (R05068, EC 1.1.1.86). Catalysed by ketol-acid reductoisomerase: ilvC.
9. (R)-2,3-Dihydroxy-3-methylpentanoate => (S)-3-Methyl-2-oxopentanoic acid. (R)-2,3-Dihydroxy-3-methylpentanoate <=> (S)-3-Methyl-2-oxopentanoic acid + H2O (R05070, EC 4.2.1.9). Catalysed by dihydroxy-acid dehydratase: ilvD.
10. (S)-3-Methyl-2-oxopentanoic acid <=> L-Isoleucine. L-Isoleucine + 2-Oxoglutarate <=> (S)-3-Methyl-2-oxopentanoic acid + L-Glutamate (R02199, EC 2.6.1.42). Catalysed by branched-chain amino acid aminotransferase: KIH16_01835, KIH16_05390.

Shikimate pathway, phosphoenolpyruvate + erythrose-4P => chorismate (module M00022, complete in this genome)
1. Phosphoenolpyruvate + D-Erythrose 4-phosphate => 2-Dehydro-3-deoxy-D-arabino-heptonate 7-phosphate. Phosphoenolpyruvate + D-Erythrose 4-phosphate + H2O <=> 2-Dehydro-3-deoxy-D-arabino-heptonate 7-phosphate + Orthophosphate (R01826, EC 2.5.1.54). Catalysed by 3-deoxy-7-phosphoheptulonate synthase: aroF (KIH16_10615).
2. 2-Dehydro-3-deoxy-D-arabino-heptonate 7-phosphate => 3-Dehydroquinate. 2-Dehydro-3-deoxy-D-arabino-heptonate 7-phosphate <=> 3-Dehydroquinate + Orthophosphate (R03083, EC 4.2.3.4). Catalysed by shikimate kinase / 3-dehydroquinate synthase: KIH16_10590.
3. 3-Dehydroquinate => 3-Dehydroshikimate. 3-Dehydroquinate <=> 3-Dehydroshikimate + H2O (R03084, EC 4.2.1.10). Catalysed by 3-dehydroquinate dehydratase II: aroQ (KIH16_10585).
4. 3-Dehydroshikimate => Shikimate. Shikimate + NADP+ <=> 3-Dehydroshikimate + NADPH + H+ (R02413, EC 1.1.1.25). Catalysed by shikimate dehydrogenase: aroE (KIH16_10600).
5. Shikimate => Shikimate 3-phosphate. ATP + Shikimate <=> ADP + Shikimate 3-phosphate (R02412, EC 2.7.1.71). Catalysed by shikimate kinase / 3-dehydroquinate synthase: KIH16_10590.
6. Shikimate 3-phosphate => 5-O-(1-Carboxyvinyl)-3-phosphoshikimate. Phosphoenolpyruvate + Shikimate 3-phosphate <=> Orthophosphate + 5-O-(1-Carboxyvinyl)-3-phosphoshikimate (R03460, EC 2.5.1.19). Catalysed by 3-phosphoshikimate 1-carboxyvinyltransferase: aroA (KIH16_10605).
7. 5-O-(1-Carboxyvinyl)-3-phosphoshikimate => Chorismate. 5-O-(1-Carboxyvinyl)-3-phosphoshikimate <=> Chorismate + Orthophosphate (R01714, EC 4.2.3.5). Catalysed by chorismate synthase: aroC (KIH16_10595).

Tryptophan biosynthesis, chorismate => tryptophan (module M00023, complete in this genome)
1. Chorismate => Anthranilate. Chorismate + Ammonia <=> Anthranilate + Pyruvate + H2O (R00985, EC 4.1.3.27). Catalysed by anthranilate synthase component I: KIH16_10695; anthranilate synthase component II: KIH16_10690. Alternatively: Chorismate + L-Glutamine <=> Anthranilate + Pyruvate + L-Glutamate (R00986, EC 4.1.3.27). Catalysed by anthranilate synthase component I: KIH16_10695; anthranilate synthase component II: KIH16_10690.
2. Anthranilate => N-(5-Phospho-D-ribosyl)anthranilate. N-(5-Phospho-D-ribosyl)anthranilate + Diphosphate <=> Anthranilate + 5-Phospho-alpha-D-ribose 1-diphosphate (R01073, EC 2.4.2.18). Catalysed by anthranilate phosphoribosyltransferase: trpD (KIH16_10685).
3. N-(5-Phospho-D-ribosyl)anthranilate <=> 1-(2-Carboxyphenylamino)-1-deoxy-D-ribulose 5-phosphate (R03509, EC 5.3.1.24). Catalysed by phosphoribosylanthranilate isomerase: KIH16_10675.
4. 1-(2-Carboxyphenylamino)-1-deoxy-D-ribulose 5-phosphate => Indoleglycerol phosphate. 1-(2-Carboxyphenylamino)-1-deoxy-D-ribulose 5-phosphate <=> Indoleglycerol phosphate + CO2 + H2O (R03508, EC 4.1.1.48). Catalysed by indole-3-glycerol phosphate synthase: trpC (KIH16_10680).
5. Indoleglycerol phosphate => L-Tryptophan. L-Serine + Indoleglycerol phosphate <=> L-Tryptophan + D-Glyceraldehyde 3-phosphate + H2O (R02722, EC 4.2.1.20). Catalysed by tryptophan synthase alpha chain: trpA (KIH16_10665); tryptophan synthase beta chain: trpB (KIH16_10670), trpB (KIH16_13960).

Glycolysis, core module involving three-carbon compounds (module M00002, complete in this genome)
1. Glycerone phosphate <=> D-Glyceraldehyde 3-phosphate. D-Glyceraldehyde 3-phosphate <=> Glycerone phosphate (R01015, EC 5.3.1.1). Catalysed by triosephosphate isomerase (TIM): tpiA (KIH16_06650).
2. D-Glyceraldehyde 3-phosphate <=> 3-Phospho-D-glyceroyl phosphate. D-Glyceraldehyde 3-phosphate + Orthophosphate + NAD+ <=> 3-Phospho-D-glyceroyl phosphate + NADH + H+ (R01061, EC 1.2.1.12). Catalysed by glyceraldehyde 3-phosphate dehydrogenase (phosphorylating): gap (KIH16_06640).
3. 3-Phospho-D-glyceroyl phosphate <=> 3-Phospho-D-glycerate. ATP + 3-Phospho-D-glycerate <=> ADP + 3-Phospho-D-glyceroyl phosphate (R01512, EC 2.7.2.3). Catalysed by phosphoglycerate kinase: KIH16_06645.
4. 3-Phospho-D-glycerate <=> 2-Phospho-D-glycerate. 2-Phospho-D-glycerate <=> 3-Phospho-D-glycerate (R01518, EC 5.4.2.11, 5.4.2.12). Catalysed by 2,3-bisphosphoglycerate-dependent phosphoglycerate mutase: gpmA (KIH16_13715); 2,3-bisphosphoglycerate-independent phosphoglycerate mutase: KIH16_03080.
5. 2-Phospho-D-glycerate <=> Phosphoenolpyruvate. 2-Phospho-D-glycerate <=> Phosphoenolpyruvate + H2O (R00658, EC 4.2.1.11). Catalysed by enolase 1/2/3: eno (KIH16_09185), eno (KIH16_13890).
6. Phosphoenolpyruvate => Pyruvate. ATP + Pyruvate <=> ADP + Phosphoenolpyruvate (R00200, EC 2.7.1.40). Catalysed by pyruvate kinase: pyk (KIH16_07640).

Threonine biosynthesis, aspartate => homoserine => threonine (module M00018, complete in this genome)
1. L-Aspartate => 4-Phospho-L-aspartate. ATP + L-Aspartate <=> ADP + 4-Phospho-L-aspartate (R00480, EC 2.7.2.4). Catalysed by aspartate kinase: KIH16_09295.
2. 4-Phospho-L-aspartate => L-Aspartate 4-semialdehyde. L-Aspartate 4-semialdehyde + Orthophosphate + NADP+ <=> 4-Phospho-L-aspartate + NADPH + H+ (R02291, EC 1.2.1.11). Catalysed by aspartate-semialdehyde dehydrogenase: KIH16_09290.
3. L-Aspartate 4-semialdehyde => L-Homoserine. L-Homoserine + NAD+ <=> L-Aspartate 4-semialdehyde + NADH + H+ (R01773, EC 1.1.1.3). Catalysed by homoserine dehydrogenase: KIH16_01800, KIH16_13265. Alternatively: L-Homoserine + NADP+ <=> L-Aspartate 4-semialdehyde + NADPH + H+ (R01775, EC 1.1.1.3). Catalysed by homoserine dehydrogenase: KIH16_01800, KIH16_13265.
4. L-Homoserine => O-Phospho-L-homoserine. ATP + L-Homoserine <=> ADP + O-Phospho-L-homoserine (R01771, EC 2.7.1.39). Catalysed by homoserine kinase: KIH16_09300.
5. O-Phospho-L-homoserine => L-Threonine. O-Phospho-L-homoserine + H2O <=> L-Threonine + Orthophosphate (R01466, EC 4.2.3.1). Catalysed by threonine synthase: KIH16_09305.

Lysine biosynthesis, mediated by LysW, 2-aminoadipate => lysine (module M00031, complete in this genome)
1. L-2-Aminoadipate => LysW-gamma-L-alpha-aminoadipate. L-2-Aminoadipate + alpha-Aminoadipate carrier protein LysW + ATP <=> LysW-gamma-L-alpha-aminoadipate + ADP + Orthophosphate (R09775, EC 6.3.2.43). Catalysed by [lysine-biosynthesis-protein LysW]---L-2-aminoadipate ligase: lysX (KIH16_00415).
2. LysW-gamma-L-alpha-aminoadipate => LysW-gamma-L-alpha-aminoadipyl 6-phosphate. LysW-gamma-L-alpha-aminoadipate + ATP <=> LysW-gamma-L-alpha-aminoadipyl 6-phosphate + ADP (R09776, EC 2.7.2.17). Catalysed by [amino group carrier protein]-L-2-aminoadipate/L-glutamate 6-kinase: KIH16_00425.
3. LysW-gamma-L-alpha-aminoadipyl 6-phosphate => LysW-gamma-L-alpha-aminoadipate 6-semialdehyde. LysW-gamma-L-alpha-aminoadipyl 6-phosphate + NADPH + H+ <=> LysW-gamma-L-alpha-aminoadipate 6-semialdehyde + NADP+ + Orthophosphate (R09777, EC 1.2.1.103). Catalysed by [amino group carrier protein]-6-phospho-L-2-aminoadipate/5-phospho-L-glutamate reductase: argC (KIH16_00420).
4. LysW-gamma-L-alpha-aminoadipate 6-semialdehyde => LysW-gamma-L-lysine. LysW-gamma-L-alpha-aminoadipate 6-semialdehyde + L-Glutamate <=> LysW-gamma-L-lysine + 2-Oxoglutarate (R09778, EC 2.6.1.118). Catalysed by [amino-group carrier protein]-gamma-(L-lysyl/L-ornithyl)-L-glutamate aminotransferase: KIH16_00430.
5. LysW-gamma-L-lysine => L-Lysine. LysW-gamma-L-lysine + H2O <=> L-Lysine + alpha-Aminoadipate carrier protein LysW (R09779, EC 3.5.1.130). Catalysed by [amino group carrier protein]-lysine/ornithine hydrolase: KIH16_00435.

Arginine biosynthesis, ornithine => arginine (module M00844, complete in this genome)
1. Carbamoyl phosphate + L-Ornithine => L-Citrulline. Carbamoyl phosphate + L-Ornithine <=> Orthophosphate + L-Citrulline (R01398, EC 2.1.3.3). Catalysed by ornithine carbamoyltransferase: KIH16_01300, argF (KIH16_06810).
2. L-Citrulline + L-Aspartate => N-(L-Arginino)succinate. ATP + L-Citrulline + L-Aspartate <=> AMP + Diphosphate + N-(L-Arginino)succinate (R01954, EC 6.3.4.5). Catalysed by argininosuccinate synthase: KIH16_05615.
3. N-(L-Arginino)succinate => L-Arginine + Fumarate. N-(L-Arginino)succinate <=> Fumarate + L-Arginine (R01086, EC 4.3.2.1). Catalysed by argininosuccinate lyase: argH (KIH16_09575).

Cysteine biosynthesis, serine => cysteine (module M00021, complete in this genome)
1. L-Serine => O-Acetyl-L-serine. L-Serine + Acetyl-CoA <=> O-Acetyl-L-serine + CoA (R00586, EC 2.3.1.30). Catalysed by serine O-acetyltransferase: cysE (KIH16_01845).
2. O-Acetyl-L-serine + Hydrogen sulfide => L-Cysteine. O-Acetyl-L-serine + Hydrogen sulfide <=> L-Cysteine + Acetate (R00897, EC 2.5.1.47). Catalysed by cysteine synthase: cysK (KIH16_01850).

Histidine biosynthesis, PRPP => histidine (module M00026, partly present)
1. 5-Phospho-alpha-D-ribose 1-diphosphate => 1-(5-Phospho-D-ribosyl)-ATP. 1-(5-Phospho-D-ribosyl)-ATP + Diphosphate <=> ATP + 5-Phospho-alpha-D-ribose 1-diphosphate (R01071, EC 2.4.2.17). Catalysed by ATP phosphoribosyltransferase: KIH16_08460; ATP phosphoribosyltransferase regulatory subunit: KIH16_08455.
2. 1-(5-Phospho-D-ribosyl)-ATP => Phosphoribosyl-AMP. 1-(5-Phospho-D-ribosyl)-ATP + H2O <=> Phosphoribosyl-AMP + Diphosphate (R04035, EC 3.6.1.31). Catalysed by phosphoribosyl-AMP cyclohydrolase / phosphoribosyl-ATP pyrophosphohydrolase: KIH16_08485.
3. Phosphoribosyl-AMP => 5-(5-Phospho-D-ribosylaminoformimino)-1-(5-phosphoribosyl)-imidazole-4-carboxamide. Phosphoribosyl-AMP + H2O <=> 5-(5-Phospho-D-ribosylaminoformimino)-1-(5-phosphoribosyl)-imidazole-4-carboxamide (R04037, EC 3.5.4.19). Catalysed by phosphoribosyl-AMP cyclohydrolase / phosphoribosyl-ATP pyrophosphohydrolase: KIH16_08485.
4. 5-(5-Phospho-D-ribosylaminoformimino)-1-(5-phosphoribosyl)-imidazole-4-carboxamide <=> N-(5'-Phospho-D-1'-ribulosylformimino)-5-amino-1-(5''-phospho-D-ribosyl)-4-imidazolecarboxamide (R04640, EC 5.3.1.16). Catalysed by phosphoribosylformimino-5-aminoimidazole carboxamide ribotide isomerase: KIH16_08475.
5. N-(5'-Phospho-D-1'-ribulosylformimino)-5-amino-1-(5''-phospho-D-ribosyl)-4-imidazolecarboxamide => D-erythro-1-(Imidazol-4-yl)glycerol 3-phosphate. N-(5'-Phospho-D-1'-ribulosylformimino)-5-amino-1-(5''-phospho-D-ribosyl)-4-imidazolecarboxamide + L-Glutamine <=> D-erythro-1-(Imidazol-4-yl)glycerol 3-phosphate + 1-(5'-Phosphoribosyl)-5-amino-4-imidazolecarboxamide + L-Glutamate (R04558, EC 4.3.2.10). Catalysed by imidazole glycerol-phosphate synthase subunit HisF: hisF (KIH16_08480); imidazole glycerol-phosphate synthase subunit HisH: hisH (KIH16_08470).
6. D-erythro-1-(Imidazol-4-yl)glycerol 3-phosphate => 3-(Imidazol-4-yl)-2-oxopropyl phosphate. D-erythro-1-(Imidazol-4-yl)glycerol 3-phosphate <=> 3-(Imidazol-4-yl)-2-oxopropyl phosphate + H2O (R03457, EC 4.2.1.19). Catalysed by imidazoleglycerol-phosphate dehydratase: KIH16_08465.
7. 3-(Imidazol-4-yl)-2-oxopropyl phosphate => L-Histidinol phosphate. L-Histidinol phosphate + 2-Oxoglutarate <=> 3-(Imidazol-4-yl)-2-oxopropyl phosphate + L-Glutamate (R03243, EC 2.6.1.9). Catalysed by histidinol-phosphate aminotransferase: KIH16_06295, hisC (KIH16_06860), hisC (KIH16_14015).
8. L-Histidinol phosphate => L-Histidinol. Reaction R03013. No gene is listed for this step.
9. L-Histidinol => L-Histidinal. Reaction R03012. No gene is listed for this step.
10. L-Histidinal => L-Histidine. Reaction R01163. No gene is listed for this step.

Lysine biosynthesis, succinyl-DAP pathway, aspartate => lysine (module M00016, partly present)
1. L-Aspartate => 4-Phospho-L-aspartate. Reaction R00480 (KIH16_09295), as in step 1 of module M00018.
2. 4-Phospho-L-aspartate => L-Aspartate 4-semialdehyde. Reaction R02291 (KIH16_09290), as in step 2 of module M00018.
3. L-Aspartate 4-semialdehyde => (2S,4S)-4-Hydroxy-2,3,4,5-tetrahydrodipicolinate. L-Aspartate 4-semialdehyde + Pyruvate <=> (2S,4S)-4-Hydroxy-2,3,4,5-tetrahydrodipicolinate + H2O (R10147, EC 4.3.3.7). Catalysed by 4-hydroxy-tetrahydrodipicolinate synthase: KIH16_07230.
4. (2S,4S)-4-Hydroxy-2,3,4,5-tetrahydrodipicolinate => 2,3,4,5-Tetrahydrodipicolinate. 2,3,4,5-Tetrahydrodipicolinate + NAD+ + H2O <=> (2S,4S)-4-Hydroxy-2,3,4,5-tetrahydrodipicolinate + NADH + H+ (R04198, EC 1.17.1.8). Catalysed by 4-hydroxy-tetrahydrodipicolinate reductase: KIH16_12185. Alternatively: 2,3,4,5-Tetrahydrodipicolinate + NADP+ + H2O <=> (2S,4S)-4-Hydroxy-2,3,4,5-tetrahydrodipicolinate + NADPH + H+ (R04199, EC 1.17.1.8). Catalysed by 4-hydroxy-tetrahydrodipicolinate reductase: KIH16_12185.
5. 2,3,4,5-Tetrahydrodipicolinate => N-Succinyl-2-L-amino-6-oxoheptanedioate. Reaction R04365. No gene is listed for this step.
6. N-Succinyl-2-L-amino-6-oxoheptanedioate => N-Succinyl-LL-2,6-diaminoheptanedioate. Reaction R04475. No gene is listed for this step.
7. N-Succinyl-LL-2,6-diaminoheptanedioate => LL-2,6-Diaminoheptanedioate. N-Succinyl-LL-2,6-diaminoheptanedioate + H2O <=> Succinate + LL-2,6-Diaminoheptanedioate (R02734, EC 3.5.1.18). Catalysed by succinyl-diaminopimelate desuccinylase: KIH16_04785, KIH16_11740, KIH16_11880.
8. LL-2,6-Diaminoheptanedioate <=> meso-2,6-Diaminoheptanedioate (R02735, EC 5.1.1.7). Catalysed by diaminopimelate epimerase: KIH16_12740.
9. meso-2,6-Diaminoheptanedioate => L-Lysine. Reaction R00451. No gene is listed for this step.

Methionine biosynthesis, aspartate => homoserine => methionine (module M00017, partly present)
1. L-Aspartate => 4-Phospho-L-aspartate. Reaction R00480 (KIH16_09295), as in step 1 of module M00018.
2. 4-Phospho-L-aspartate => L-Aspartate 4-semialdehyde. Reaction R02291 (KIH16_09290), as in step 2 of module M00018.
3. L-Aspartate 4-semialdehyde => L-Homoserine. Reaction R01773 (KIH16_01800, KIH16_13265), as in step 3 of module M00018. Alternatively: Reaction R01775 (KIH16_01800, KIH16_13265), as in step 3 of module M00018.
4. L-Homoserine => O-Succinyl-L-homoserine. Reaction R01777. No gene is listed for this step.
5. O-Succinyl-L-homoserine => L-Cystathionine. Reaction R03260. No gene is listed for this step.
6. From the product of step 3: L-Homoserine => O-Phospho-L-homoserine. Reaction R01771 (KIH16_09300), as in step 4 of module M00018.
7. O-Phospho-L-homoserine => L-Cystathionine. Reaction R13363. No gene is listed for this step.
8. L-Cystathionine => L-Homocysteine. L-Cystathionine + H2O <=> L-Homocysteine + Ammonia + Pyruvate (R01286, EC 4.4.1.13). Catalysed by cysteine-S-conjugate beta-lyase: KIH16_13150.
9. L-Homocysteine => L-Methionine. 5-Methyltetrahydrofolate + L-Homocysteine <=> Tetrahydrofolate + L-Methionine (R00946, EC 2.1.1.13). Catalysed by 5-methyltetrahydrofolate--homocysteine methyltransferase: KIH16_11860.

Pentose phosphate pathway, non-oxidative phase, fructose-6P => ribose-5P (module M00007, partly present)
1. D-Fructose 6-phosphate + D-Glyceraldehyde 3-phosphate <=> D-Erythrose 4-phosphate + D-Xylulose 5-phosphate (R01067, EC 2.2.1.1). Catalysed by transketolase: KIH16_04225, KIH16_04230, KIH16_05095.
2. D-Erythrose 4-phosphate + D-Fructose 6-phosphate <=> Sedoheptulose 7-phosphate + D-Glyceraldehyde 3-phosphate. Sedoheptulose 7-phosphate + D-Glyceraldehyde 3-phosphate <=> D-Erythrose 4-phosphate + D-Fructose 6-phosphate (R08575, EC 2.2.1.2). Catalysed by transaldolase: fsa (KIH16_09360).
3. Sedoheptulose 7-phosphate + D-Glyceraldehyde 3-phosphate <=> D-Ribose 5-phosphate + D-Xylulose 5-phosphate (R01641, EC 2.2.1.1). Catalysed by transketolase: KIH16_04225, KIH16_04230, KIH16_05095.
4. D-Xylulose 5-phosphate <=> D-Ribulose 5-phosphate. D-Ribulose 5-phosphate <=> D-Xylulose 5-phosphate (R01529, EC 5.1.3.1). Catalysed by ribulose-phosphate 3-epimerase: rpe (KIH16_03165).
5. D-Ribulose 5-phosphate <=> D-Ribose 5-phosphate. Reaction R01056. No gene is listed for this step.

Ornithine biosynthesis, mediated by LysW, glutamate => ornithine (module M00763, partly present)
1. L-Glutamate => LysW-L-glutamate. Reaction R10929. No gene is listed for this step.
2. LysW-L-glutamate => LysW-L-glutamyl 5-phosphate. LysW-L-glutamate + ATP <=> LysW-L-glutamyl 5-phosphate + ADP (R10930, EC 2.7.2.19). Catalysed by [amino group carrier protein]-L-2-aminoadipate/L-glutamate 6-kinase: KIH16_00425.
3. LysW-L-glutamyl 5-phosphate => LysW-L-glutamate 5-semialdehyde. LysW-L-glutamyl 5-phosphate + NADPH + H+ <=> LysW-L-glutamate 5-semialdehyde + NADP+ + Orthophosphate (R10931, EC 1.2.1.106). Catalysed by [amino group carrier protein]-6-phospho-L-2-aminoadipate/5-phospho-L-glutamate reductase: argC.
4. LysW-L-glutamate 5-semialdehyde => LysW-L-ornithine. LysW-L-glutamate 5-semialdehyde + L-Glutamate <=> LysW-L-ornithine + 2-Oxoglutarate (R10932, EC 2.6.1.-). Catalysed by [amino-group carrier protein]-gamma-(L-lysyl/L-ornithyl)-L-glutamate aminotransferase: KIH16_00430.
5. LysW-L-ornithine => L-Ornithine. LysW-L-ornithine + H2O <=> L-Ornithine + alpha-Aminoadipate carrier protein LysW (R10933, EC 3.5.1.132). Catalysed by [amino group carrier protein]-lysine/ornithine hydrolase: KIH16_00435.

Tyrosine biosynthesis, chorismate => HPP => tyrosine (module M00025, partly present)
1. Chorismate <=> Prephenate (R01715, EC 5.4.99.5). Catalysed by chorismate mutase / prephenate dehydratase: pheA (KIH16_10660).
2. Prephenate => 3-(4-Hydroxyphenyl)pyruvate. Prephenate + NAD+ <=> 3-(4-Hydroxyphenyl)pyruvate + CO2 + NADH + H+ (R01728, EC 1.3.1.12). Catalysed by prephenate dehydrogenase: KIH16_10610.
3. 3-(4-Hydroxyphenyl)pyruvate => L-Tyrosine. L-Tyrosine + 2-Oxoglutarate <=> 3-(4-Hydroxyphenyl)pyruvate + L-Glutamate (R00734, EC 2.6.1.1, 2.6.1.9). Catalysed by aspartate aminotransferase: KIH16_11890; histidinol-phosphate aminotransferase: KIH16_06295, hisC.

Isoleucine biosynthesis, pyruvate => 2-oxobutanoate (module M00535, partly present)
1. Pyruvate => (R)-2-Methylmalate. Reaction R07399. No gene is listed for this step.
2. (R)-2-Methylmalate => 2-Methylmaleate. (R)-2-Methylmalate <=> 2-Methylmaleate + H2O (R03896, EC 4.2.1.35). Catalysed by 3-isopropylmalate/(R)-2-methylmalate dehydratase large subunit: KIH16_04610; 3-isopropylmalate/(R)-2-methylmalate dehydratase small subunit: KIH16_03360, leuD (KIH16_03370), KIH16_04615.
3. 2-Methylmaleate => D-erythro-3-Methylmalate. 2-Methylmaleate + H2O <=> D-erythro-3-Methylmalate (R03898, EC 4.2.1.35). Catalysed by 3-isopropylmalate/(R)-2-methylmalate dehydratase large subunit: KIH16_04610; 3-isopropylmalate/(R)-2-methylmalate dehydratase small subunit: KIH16_03360, leuD, KIH16_04615.
4. D-erythro-3-Methylmalate => 2-Oxobutanoate. 2-Oxobutanoate + CO2 + NADH + H+ <=> D-erythro-3-Methylmalate + NAD+ (R00994, EC 1.1.1.85). Catalysed by 3-isopropylmalate dehydrogenase: KIH16_04620.

Serine biosynthesis, glycerate-3P => serine (module M00020, partly present)
1. 3-Phospho-D-glycerate <=> 3-Phosphonooxypyruvate. 3-Phospho-D-glycerate + NAD+ <=> 3-Phosphonooxypyruvate + NADH + H+ (R01513, EC 1.1.1.95). Catalysed by D-3-phosphoglycerate dehydrogenase / 2-oxoglutarate reductase: serA (KIH16_03070), KIH16_13140.
2. 3-Phosphonooxypyruvate <=> O-Phospho-L-serine. Reaction R04173. No gene is listed for this step.
3. O-Phospho-L-serine => L-Serine. O-Phospho-L-serine + H2O <=> L-Serine + Orthophosphate (R00582, EC 3.1.3.3). Catalysed by phosphoserine phosphatase: KIH16_03075, KIH16_04685, KIH16_09555.

Formaldehyde assimilation, ribulose monophosphate pathway (module M00345, partly present)
1. D-Ribulose 5-phosphate + Formaldehyde <=> D-arabino-Hex-3-ulose 6-phosphate. Reaction R05338. No gene is listed for this step.
2. D-arabino-Hex-3-ulose 6-phosphate <=> D-Fructose 6-phosphate. Reaction R05339. No gene is listed for this step.
3. D-Fructose 6-phosphate <=> D-Fructose 1,6-bisphosphate. ATP + D-Fructose 6-phosphate <=> ADP + D-Fructose 1,6-bisphosphate (R00756, EC 2.7.1.11). Catalysed by 6-phosphofructokinase 1: pfkA (KIH16_09380).
4. D-Fructose 1,6-bisphosphate <=> D-Glyceraldehyde 3-phosphate. D-Fructose 1,6-bisphosphate <=> Glycerone phosphate + D-Glyceraldehyde 3-phosphate (R01068, EC 4.1.2.13). Catalysed by fructose-bisphosphate aldolase, class II: KIH16_04185; fructose-bisphosphate aldolase, class I: KIH16_08245.

Citrate cycle, first carbon oxidation, oxaloacetate => 2-oxoglutarate (module M00010, partly present)
1. Oxaloacetate + Acetyl-CoA => Citrate. Reaction R00351. No gene is listed for this step.
2. Citrate => Isocitrate. Citrate <=> cis-Aconitate + H2O (R01325, EC 4.2.1.3). Catalysed by aconitate hydratase A / 2-methylisocitrate dehydratase: KIH16_12215. Then: Isocitrate <=> cis-Aconitate + H2O (R01900, EC 4.2.1.3). Catalysed by aconitate hydratase A / 2-methylisocitrate dehydratase: KIH16_12215. Alternatively: Citrate <=> Isocitrate (R01324, EC 4.2.1.3). Catalysed by aconitate hydratase A / 2-methylisocitrate dehydratase: KIH16_12215.
3. Isocitrate => 2-Oxoglutarate. Isocitrate + NADP+ <=> Oxalosuccinate + NADPH + H+ (R01899, EC 1.1.1.42). Catalysed by isocitrate dehydrogenase: icd (KIH16_05155), icd (KIH16_12220). Then: Oxalosuccinate <=> 2-Oxoglutarate + CO2 (R00268, EC 1.1.1.42). Catalysed by isocitrate dehydrogenase: icd. Alternatively: Isocitrate + NADP+ <=> 2-Oxoglutarate + CO2 + NADPH + H+ (R00267, EC 1.1.1.42). Catalysed by isocitrate dehydrogenase: icd.

Further reactions
* N-Acetyl-L-citrulline => L-Citrulline. N-Acetyl-L-citrulline + H2O <=> Acetate + L-Citrulline (R09107, EC 3.5.1.16). Catalysed by acetylornithine deacetylase: KIH16_00830, KIH16_00875, KIH16_14040.
* L-2-Amino-6-oxoheptanedioate => meso-2,6-Diaminoheptanedioate. meso-2,6-Diaminoheptanedioate + NADP+ + H2O <=> L-2-Amino-6-oxoheptanedioate + Ammonia + NADPH + H+ (R02755, EC 1.4.1.16). Catalysed by diaminopimelate dehydrogenase: KIH16_00650.
* L-Threonine => 2-Oxobutanoate. L-Threonine <=> 2-Oxobutanoate + Ammonia (R00996, EC 4.3.1.19). Catalysed by threonine dehydratase: KIH16_00325, KIH16_13260; L-serine/L-threonine ammonia-lyase: KIH16_10700.
* L-Methionine => S-Adenosyl-L-methionine. Orthophosphate + Diphosphate + S-Adenosyl-L-methionine <=> ATP + L-Methionine + H2O (R00177, EC 2.5.1.6). Catalysed by S-adenosylmethionine synthetase: metK (KIH16_08745), metK (KIH16_11990).
* N-Acetylornithine => L-Ornithine. N-Acetylornithine + H2O <=> Acetate + L-Ornithine (R00669, EC 3.5.1.16). Catalysed by acetylornithine deacetylase: KIH16_00830, KIH16_00875, KIH16_14040.
* (R)-2-Hydroxybutane-1,2,4-tricarboxylate => (Z)-But-1-ene-1,2,4-tricarboxylate. (R)-2-Hydroxybutane-1,2,4-tricarboxylate <=> (Z)-But-1-ene-1,2,4-tricarboxylate + H2O (R03444, EC 4.2.1.114). Catalysed by methanogen homoaconitase large subunit: KIH16_03365, KIH16_03375.
* (Z)-But-1-ene-1,2,4-tricarboxylate => Homoisocitrate. Homoisocitrate <=> (Z)-But-1-ene-1,2,4-tricarboxylate + H2O (R04371, EC 4.2.1.114). Catalysed by methanogen homoaconitase large subunit: KIH16_03365, KIH16_03375.
* (R)-2-Hydroxybutane-1,2,4-tricarboxylate <=> Homoisocitrate (R09720, EC 4.2.1.114). Catalysed by methanogen homoaconitase large subunit: KIH16_03365, KIH16_03375.
* Homoisocitrate => 2-Oxoadipate. Homoisocitrate + NAD+ <=> 2-Oxoadipate + CO2 + NADH + H+ (R01934, EC 1.1.1.87). Catalysed by methanogen homoisocitrate dehydrogenase: KIH16_03355.
* (S)-1-Pyrroline-5-carboxylate => L-Proline. L-Proline + NADP+ <=> (S)-1-Pyrroline-5-carboxylate + NADPH + H+ (R01251, EC 1.5.1.2). Catalysed by pyrroline-5-carboxylate reductase: proC (KIH16_01840).
* Prephenate => Phenylpyruvate. Prephenate <=> Phenylpyruvate + H2O + CO2 (R01373, EC 4.2.1.51). Catalysed by chorismate mutase / prephenate dehydratase: pheA.
* Phenylpyruvate => L-Phenylalanine. L-Phenylalanine + 2-Oxoglutarate <=> Phenylpyruvate + L-Glutamate (R00694, EC 2.6.1.1, 2.6.1.9). Catalysed by aspartate aminotransferase: KIH16_11890; histidinol-phosphate aminotransferase: KIH16_06295, hisC.
* L-Arogenate => L-Phenylalanine. L-Arogenate <=> L-Phenylalanine + H2O + CO2 (R00691, EC 4.2.1.51). Catalysed by chorismate mutase / prephenate dehydratase: pheA.
* D-Ribose 5-phosphate => 5-Phospho-alpha-D-ribose 1-diphosphate. ATP + D-Ribose 5-phosphate <=> AMP + 5-Phospho-alpha-D-ribose 1-diphosphate (R01049, EC 2.7.6.1). Catalysed by ribose-phosphate pyrophosphokinase: KIH16_07570.
* 3-Methyl-2-oxobutanoic acid => alpha-Isopropylmalate. alpha-Isopropylmalate + CoA <=> Acetyl-CoA + 3-Methyl-2-oxobutanoic acid + H2O (R01213, EC 2.3.3.13). Catalysed by 2-isopropylmalate synthase: KIH16_00105.
* alpha-Isopropylmalate => (2R,3S)-3-Isopropylmalate. (2R,3S)-3-Isopropylmalate <=> alpha-Isopropylmalate (R10170, EC 4.2.1.33). Catalysed by 3-isopropylmalate/(R)-2-methylmalate dehydratase large subunit: KIH16_04610; 3-isopropylmalate/(R)-2-methylmalate dehydratase small subunit: KIH16_03360, leuD, KIH16_04615.
* (2R,3S)-3-Isopropylmalate => 4-Methyl-2-oxopentanoate. (2R,3S)-3-Isopropylmalate + NAD+ <=> 4-Methyl-2-oxopentanoate + CO2 + NADH + H+ (R10052, EC 1.1.1.85). Catalysed by 3-isopropylmalate dehydrogenase: KIH16_04620.
* L-Aspartate <=> Oxaloacetate. L-Aspartate + 2-Oxoglutarate <=> Oxaloacetate + L-Glutamate (R00355, EC 2.6.1.1). Catalysed by aspartate aminotransferase: KIH16_11890.
* L-Glutamate => L-Glutamine. ATP + L-Glutamate + Ammonia <=> ADP + Orthophosphate + L-Glutamine (R00253, EC 6.3.1.2). Catalysed by glutamine synthetase: KIH16_04925.
* L-Glutamine => L-Glutamate. 2 L-Glutamate + NADP+ <=> L-Glutamine + 2-Oxoglutarate + NADPH + H+ (R00114, EC 1.4.1.13). Catalysed by glutamate synthase (NADPH) small chain: gltA (KIH16_08180).
* L-Threonine <=> Glycine. L-Threonine <=> Glycine + Acetaldehyde (R00751, EC 4.1.2.48). Catalysed by threonine aldolase: ltaE (KIH16_02620).
* L-Serine => Pyruvate. L-Serine <=> Pyruvate + Ammonia (R00220, EC 4.3.1.17, 4.3.1.19). Catalysed by L-serine dehydratase: sdaAB (KIH16_02100), sdaAA (KIH16_02105), KIH16_12525; threonine dehydratase: KIH16_00325, KIH16_13260; L-serine/L-threonine ammonia-lyase: KIH16_10700.
* (S)-1-Pyrroline-5-carboxylate => L-Proline. L-Proline + NAD+ <=> (S)-1-Pyrroline-5-carboxylate + NADH + H+ (R01248, EC 1.5.1.2). Catalysed by pyrroline-5-carboxylate reductase: proC.
* O-Phospho-L-serine => L-Cysteine. O-Phospho-L-serine + Hydrogen sulfide <=> L-Cysteine + Orthophosphate (R07274, EC 2.5.1.47). Catalysed by cysteine synthase: cysK.
* L-Leucine <=> 4-Methyl-2-oxopentanoate. L-Leucine + 2-Oxoglutarate <=> 4-Methyl-2-oxopentanoate + L-Glutamate (R01090, EC 2.6.1.42). Catalysed by branched-chain amino acid aminotransferase: KIH16_01835, KIH16_05390.

Modules complete in this genome
* Valine/isoleucine biosynthesis, pyruvate => valine / 2-oxobutanoate => isoleucine (M00019)
* Cysteine biosynthesis, serine => cysteine (M00021)
* Shikimate pathway, phosphoenolpyruvate + erythrose-4P => chorismate (M00022)
* Tryptophan biosynthesis, chorismate => tryptophan (M00023)
* Lysine biosynthesis, mediated by LysW, 2-aminoadipate => lysine (M00031)
* Glycolysis, core module involving three-carbon compounds (M00002)
* PRPP biosynthesis, ribose-5P => PRPP (M00005)
* Threonine biosynthesis, aspartate => homoserine => threonine (M00018)
* Isoleucine biosynthesis, threonine => 2-oxobutanoate => isoleucine (M00570)
* Leucine biosynthesis, 2-oxoisovalerate => 2-oxoisocaproate (M00432)
* Arginine biosynthesis, ornithine => arginine (M00844)
